# Acarbose and validamycin biosynthesis - Sinorhizobium fredii NGR234
KEGG pathway rhi00525
Organism: Sinorhizobium fredii NGR234 (Prokaryotes > Bacteria > Alphaproteobacteria > Sinorhizobium)
Genes are placed on KEGG's reference pathway by orthology. The organism may not use every step.
Class: Metabolism > Biosynthesis of other secondary metabolites

Reactions
* D-Glucose 1-phosphate => dTDP-glucose. dTTP + D-Glucose 1-phosphate <=> Diphosphate + dTDP-glucose (R02328, EC 2.7.7.24). Catalysed by glucose-1-phosphate thymidylyltransferase: rmlA (NGR_a03560).
* dTDP-glucose => dTDP-4-oxo-6-deoxy-D-glucose. dTDP-glucose <=> dTDP-4-oxo-6-deoxy-D-glucose + H2O (R06513, EC 4.2.1.46). Catalysed by dTDP-glucose 4,6-dehydratase: rmlB (NGR_a03580).

Compounds on the reference map, across all species
D-Glucose 1-phosphate; dTDP-glucose; dTDP-4-amino-4,6-dideoxy-D-glucose; Acarbose; dTDP-4-oxo-6-deoxy-D-glucose; Validamycin A; 2-epi-5-epi-Valiolone; 2-epi-5-epi-Valiolone 7-phosphate; 5-epi-Valiolone 7-phosphate; 5-epi-Valiolone; 2-Keto-5-epi-valiolone; Valienone; Valienone 7-phosphate; Salbostatin; Cetoniacytone A; Validoxylamine A; alpha-D-Sedoheptulopyranose 7-phosphate; Acarbose 7IV-phosphate; 5-epi-Valiolol 7-phosphate; 1-epi-Valienol 7-phosphate; 1,7-Diphospho-1-epi-valienol; NDP-1-epi-valienol 7-phosphate; dTDP-acarviose-7-phosphate; 1-epi-Valienol 1-phosphate; NDP-1-epi-valienol; Salbostatin 6'-phosphate; Validamine 7-phosphate; Validone 7-phosphate; Validoxylamine A 7'-phosphate; 2-Amino-5-epi-valiolone; 2-Aminovalienone; Cetoniacytone B; Validamycin B; Valienol 1-phosphate; GDP-valienol; Valienol 7-phosphate

Related pathways
* Pentose phosphate pathway; Amino sugar and nucleotide sugar metabolism
